Histidine metabolism in Bacillus amyloliquefaciens subsp. plantarum AS43.3
Subsystem of Path2Models BMID000000142690, a genome-scale metabolic model of Bacillus amyloliquefaciens subsp. plantarum AS43.3. It holds 15 reactions and 14 genes.
The model assigns no subsystems; reactions are grouped by the KEGG pathway of their KEGG reaction, so a group may be only a fragment of its pathway. Arrows are two-way because the pipeline did not curate directions.

1. 4-imidazolone-5-propanoate amidohydrolase, EC 3.5.2.7
   H(+) + H2O + 4-Imidazolone-5-propanoate <-> H(+) + N-formimidoyl-L-glutamate(1-)  (intracellular)
   Genes: B938_18720
   KEGG R02288

2. N-Formimino-L-glutamate formiminohydrolase, EC 3.5.3.8
   H2O + N-formimidoyl-L-glutamate(1-) <-> formamide + L-glutamate  (intracellular)
   Genes: B938_18725
   KEGG R02285

3. 5-Amino-2-oxopentanoate:2-oxoglutarate aminotransferase, EC 2.6.1.9
   3-(imidazol-4-yl)-2-oxopropyl phosphate(2-) + L-glutamate <-> L-histidinol phosphate(1-) + 2-oxoglutarate  (intracellular)
   Genes: B938_10735
   KEGG R03243

4. L-Histidinol-phosphate phosphohydrolase, EC 3.1.3.15
   L-histidinol(1+) + phosphate <-> L-histidinol phosphate(1-) + H2O  (intracellular)
   Genes: B938_13740
   KEGG R03013

5. R04558, EC 2.4.2.-, 4.1.3.-
   H(+) + D-erythro-1-(imidazol-4-yl)glycerol 3-phosphate(2-) + 5-amino-1-(5-phospho-D-ribosyl)imidazole-4-carboxamide(2-) + L-glutamate <-> 5-[(5-phospho-1-deoxy-D-ribulos-1-ylimino)methylamino]-1-(5-phospho-D-ribosyl)imidazole-4-carboxamide + L-glutamine zwitterion  (intracellular)
   Genes: B938_16480 or B938_16490
   KEGG R04558

6. N-(5'-Phospho-D-ribosylformimino)-5-amino-1- (5''-phospho-D-ribosyl)-4-imidazolecarboxamide ketol-isomerase, EC 5.3.1.16
   1-(5-phospho-D-ribosyl)-5-[(5-phospho-D-ribosylamino)methylideneamino]imidazole-4-carboxamide(4-) <-> 5-[(5-phospho-1-deoxy-D-ribulos-1-ylimino)methylamino]-1-(5-phospho-D-ribosyl)imidazole-4-carboxamide  (intracellular)
   Genes: B938_16485
   KEGG R04640

7. 5-Formiminotetrahydrofolate:L-glutamate N-formiminotransferase, EC 2.1.2.5, 4.3.1.4
   L-glutamate + 5-formimidoyltetrahydrofolate(2-) <-> N-formimidoyl-L-glutamate(1-) + (6S)-5,6,7,8-tetrahydrofolate  (intracellular)
   Genes: B938_18725
   KEGG R02287

8. 4,5-Dihydro-4-oxo-5-imidazolepropanoate hydro-lyase, EC 4.2.1.49
   H(+) + 4-Imidazolone-5-propanoate <-> H(+) + H2O + trans-urocanate  (intracellular)
   Genes: B938_18715
   KEGG R02914

9. L-histidine ammonia-lyase (urocanate-forming), EC 4.3.1.3
   NH4(+) + trans-urocanate <-> L-histidine zwitterion  (intracellular)
   Genes: B938_18710
   KEGG R01168

10. L-histidinal:NAD+ oxidoreductase, EC 1.1.1.23
   H2O + L-histidinal + NAD(+) <-> 2 H(+) + NADH(2-) + L-histidine zwitterion  (intracellular)
   Genes: B938_16500
   KEGG R01163

11. L-Histidinol:NAD+ oxidoreductase, EC 1.1.1.23
   H(+) + NADH(2-) + L-histidinal <-> L-histidinol(1+) + NAD(+)  (intracellular)
   Genes: B938_16500
   KEGG R03012

12. 1-(5-phospho-D-ribosyl)-ATP:diphosphate phospho-alpha-D-ribosyl-transferase, EC 2.4.2.17
   ATP + 5-phosphoribosyl diphosphate <-> diphosphate(3-) + 1-(5-phospho-D-ribosyl)-ATP  (intracellular)
   Genes: B938_16505 or B938_16510
   KEGG R01071

13. Phosphoribosyl-ATP pyrophosphohydrolase, EC 3.6.1.31
   H(+) + diphosphate(3-) + 1-(5-phosphoribosyl)-5'-AMP <-> 1-(5-phospho-D-ribosyl)-ATP + H2O  (intracellular)
   Genes: B938_16475
   KEGG R04035

14. D-erythro-1-(Imidazol-4-yl)glycerol 3-phosphate hydro-lyase, EC 4.2.1.19
   3-(imidazol-4-yl)-2-oxopropyl phosphate(2-) + H2O <-> D-erythro-1-(imidazol-4-yl)glycerol 3-phosphate(2-)  (intracellular)
   Genes: B938_16495
   KEGG R03457

15. 1-(5-phospho-D-ribosyl)-AMP 1,6-hydrolase, EC 3.5.4.19
   1-(5-phospho-D-ribosyl)-5-[(5-phospho-D-ribosylamino)methylideneamino]imidazole-4-carboxamide(4-) <-> 1-(5-phosphoribosyl)-5'-AMP + H2O  (intracellular)
   Genes: B938_16475
   KEGG R04037